# Peroxisome - Clostridium botulinum BKT015925
KEGG pathway cbn04146
Organism: Clostridium botulinum BKT015925 (Prokaryotes > Bacteria > Clostridia > Clostridium)
Genes are placed on KEGG's reference pathway by orthology. The organism may not use every step.
Class: Cellular Processes > Transport and catabolism

Genes
CbC4_2516: MutT/nudix family protein, putative [K03426; EC 3.6.1.22]
CbC4_0979: superoxide dismutase [K04565; EC 1.15.1.1]
CbC4_1943: Mn/Fe superoxide dismutase [K04564; EC 1.15.1.1]
CbC4_6085: superoxide dismutase, Mn/Fe family protein [K04564; EC 1.15.1.1]
CbC4_1346: putative AMP-binding protein
